One subsystem of Automatically generated model for Zebrafish-Liver-dko - Zebrafish-Liver-dko (SimonLammmm/ad-pd-retinoid), a genome-scale metabolic model of an organism or community that the file does not name: 3 reactions.
The model file names no subsystems; reactions are grouped by the subsystem or pathway that their identifiers have in BiGG, VMH, KEGG or MetaCyc, so a group may be only a fragment of its pathway.

- UDP [cytoplasm] -> UDP [nucleoplasm]. Transport of UDP [nuclear membrane], no gene assigned.
- GDP [cytoplasm] -> GDP [nucleoplasm]. Transport of GDP [nuclear membrane], no gene assigned.
- CDP [cytoplasm] -> CDP [nucleoplasm]. Transport of CDP [nuclear membrane], no gene assigned.

Subsystem: Transport, Nuclear